Pathway: Phenylalanine, tyrosine and tryptophan biosynthesis - Leptolyngbya sp. O-77
KEGG pathway let00400
Organism: Leptolyngbya sp. O-77 (Prokaryotes > Bacteria > Cyanobacteriota > Leptolyngbya)
The steps and any description are KEGG's general ones. This genome's genes are matched to them by orthology.
Class: Metabolism > Amino acid metabolism

[Tryptophan biosynthesis, chorismate => tryptophan (module M00023, complete in this genome)]
Step 1: Chorismate => Anthranilate. Chorismate + Ammonia <=> Anthranilate + Pyruvate + H2O (R00985, EC 4.1.3.27). Catalysed by anthranilate synthase component I: trpE (O77CONTIG1_04411); anthranilate synthase component II: pabA (O77CONTIG1_03548). Alternatively: Chorismate + L-Glutamine <=> Anthranilate + Pyruvate + L-Glutamate (R00986, EC 4.1.3.27). Catalysed by anthranilate synthase component I: trpE; anthranilate synthase component II: pabA.
Step 2: Anthranilate <=> N-(5-Phospho-D-ribosyl)anthranilate. N-(5-Phospho-D-ribosyl)anthranilate + Diphosphate <=> Anthranilate + 5-Phospho-alpha-D-ribose 1-diphosphate (R01073, EC 2.4.2.18). Catalysed by anthranilate phosphoribosyltransferase: trpD2 (O77CONTIG1_04082).
Step 3: N-(5-Phospho-D-ribosyl)anthranilate <=> 1-(2-Carboxyphenylamino)-1-deoxy-D-ribulose 5-phosphate (R03509, EC 5.3.1.24). Catalysed by phosphoribosylanthranilate isomerase: trpF (O77CONTIG1_01167).
Step 4: 1-(2-Carboxyphenylamino)-1-deoxy-D-ribulose 5-phosphate <=> Indoleglycerol phosphate. 1-(2-Carboxyphenylamino)-1-deoxy-D-ribulose 5-phosphate <=> Indoleglycerol phosphate + CO2 + H2O (R03508, EC 4.1.1.48). Catalysed by indole-3-glycerol phosphate synthase: trpC (O77CONTIG1_03327).
Step 5: Indoleglycerol phosphate <=> L-Tryptophan. L-Serine + Indoleglycerol phosphate <=> L-Tryptophan + D-Glyceraldehyde 3-phosphate + H2O (R02722, EC 4.2.1.20). Catalysed by tryptophan synthase alpha chain: trpA (O77CONTIG1_02435); tryptophan synthase beta chain: trpB (O77CONTIG1_04665).

[Shikimate pathway, phosphoenolpyruvate + erythrose-4P => chorismate (module M00022, partly present)]
Step 1: Phosphoenolpyruvate + D-Erythrose 4-phosphate => 2-Dehydro-3-deoxy-D-arabino-heptonate 7-phosphate. Phosphoenolpyruvate + D-Erythrose 4-phosphate + H2O <=> 2-Dehydro-3-deoxy-D-arabino-heptonate 7-phosphate + Orthophosphate (R01826, EC 2.5.1.54). Catalysed by 3-deoxy-7-phosphoheptulonate synthase: aroF_1 (O77CONTIG1_01319), aroF_2 (O77CONTIG1_02670).
Step 2: 2-Dehydro-3-deoxy-D-arabino-heptonate 7-phosphate => 3-Dehydroquinate. 2-Dehydro-3-deoxy-D-arabino-heptonate 7-phosphate <=> 3-Dehydroquinate + Orthophosphate (R03083, EC 4.2.3.4). Catalysed by 3-dehydroquinate synthase: aroB (O77CONTIG1_00158).
Step 3: 3-Dehydroquinate <=> 3-Dehydroshikimate. 3-Dehydroquinate <=> 3-Dehydroshikimate + H2O (R03084, EC 4.2.1.10). Catalysed by 3-dehydroquinate dehydratase II: aroQ (O77CONTIG1_01153).
Step 4: 3-Dehydroshikimate <=> Shikimate. Reaction R02413. No gene is listed for this step.
Step 5: Shikimate => Shikimate 3-phosphate. ATP + Shikimate <=> ADP + Shikimate 3-phosphate (R02412, EC 2.7.1.71). Catalysed by shikimate kinase: aroK (O77CONTIG1_01714).
Step 6: Shikimate 3-phosphate <=> 5-O-(1-Carboxyvinyl)-3-phosphoshikimate. Phosphoenolpyruvate + Shikimate 3-phosphate <=> Orthophosphate + 5-O-(1-Carboxyvinyl)-3-phosphoshikimate (R03460, EC 2.5.1.19). Catalysed by 3-phosphoshikimate 1-carboxyvinyltransferase: aroA1 (O77CONTIG1_02980).
Step 7: 5-O-(1-Carboxyvinyl)-3-phosphoshikimate => Chorismate. 5-O-(1-Carboxyvinyl)-3-phosphoshikimate <=> Chorismate + Orthophosphate (R01714, EC 4.2.3.5). Catalysed by chorismate synthase: aroC (O77CONTIG1_01498).

[Phenylalanine biosynthesis, chorismate => phenylpyruvate => phenylalanine (module M00024, partly present)]
Step 1: Chorismate <=> Prephenate (R01715, EC 5.4.99.5). Catalysed by chorismate mutase: aroH (O77CONTIG1_01974).
Step 2: Prephenate => Phenylpyruvate. Prephenate <=> Phenylpyruvate + H2O + CO2 (R01373, EC 4.2.1.51). Catalysed by prephenate dehydratase: pheA (O77CONTIG1_02773).
Step 3: Phenylpyruvate <=> L-Phenylalanine. L-Phenylalanine + 2-Oxoglutarate <=> Phenylpyruvate + L-Glutamate (R00694, EC 2.6.1.1, 2.6.1.9). Catalysed by aspartate aminotransferase: O77CONTIG1_00927; histidinol-phosphate aminotransferase: hisC2 (O77CONTIG1_00042).

[Further reactions]
- 3-(4-Hydroxyphenyl)pyruvate <=> L-Tyrosine. L-Tyrosine + 2-Oxoglutarate <=> 3-(4-Hydroxyphenyl)pyruvate + L-Glutamate (R00734, EC 2.6.1.1, 2.6.1.9). Catalysed by aspartate aminotransferase: O77CONTIG1_00927; histidinol-phosphate aminotransferase: hisC2.
- L-Arogenate => L-Tyrosine. L-Arogenate + NADP+ <=> L-Tyrosine + CO2 + NADPH + H+ (R00733, EC 1.3.1.78). Catalysed by arogenate dehydrogenase (NADP+): tyrA (O77CONTIG1_00666).
- L-Arogenate => L-Phenylalanine. L-Arogenate <=> L-Phenylalanine + H2O + CO2 (R00691, EC 4.2.1.51). Catalysed by prephenate dehydratase: pheA.
- Indoleglycerol phosphate <=> Indole. Indoleglycerol phosphate <=> Indole + D-Glyceraldehyde 3-phosphate (R02340, EC 4.2.1.20). Catalysed by tryptophan synthase alpha chain: trpA; tryptophan synthase beta chain: trpB.
- Indole => L-Tryptophan. L-Serine + Indole <=> L-Tryptophan + H2O (R00674, EC 4.2.1.20). Catalysed by tryptophan synthase alpha chain: trpA; tryptophan synthase beta chain: trpB.
- Phenylpyruvate => 2-Benzylmalic acid. Phenylpyruvate + Acetyl-CoA + H2O <=> 2-Benzylmalic acid + CoA (R10500, EC 2.3.3.-). Catalysed by benzylmalate synthase: leuA_3 (O77CONTIG1_04054).
- 2-Benzylmalic acid <=> 3-Benzylmalic acid (R10501, EC 4.2.1.-). Catalysed by 3-benzylmalate isomerase: dmdA (O77CONTIG1_04063).
- 3-Benzylmalic acid => 2-Oxo-4-phenylbutyric acid. 3-Benzylmalic acid + NAD+ <=> 2-Oxo-4-phenylbutyric acid + CO2 + NADH + H+ (R10502, EC 1.1.1.-). Catalysed by 3-benzylmalate dehydrogenase: leuB_2 (O77CONTIG1_04062).

[Modules complete in this genome]
- Tryptophan biosynthesis, chorismate => tryptophan (M00023)
